One subsystem of gapfilled_cpd15793_c0 (C-CoMP-STC/GEM-mit1002), a genome-scale metabolic model of an organism or community that the file does not name: 4 reactions and 2 genes.
The model file names no subsystems; reactions are grouped by the subsystem or pathway that their identifiers have in BiGG, VMH, KEGG or MetaCyc, so a group may be only a fragment of its pathway.

- O2 + Homogentisate -> H+ + 4-Maleylacetoacetate in the cytosol. Homogentisate:oxygen 1,2-oxidoreductase (decyclizing) (EC 1.13.11.5), encoded by 1491.
- 4-Maleylacetoacetate <-> Fumarylacetoacetate in the cytosol. 4-Maleylacetoacetate cis-trans-isomerase (EC 5.2.1.2), no gene assigned.
- H+ + Fumarate + Acetoacetate <-> H2O + Fumarylacetoacetate in the cytosol. 4-fumarylacetoacetate fumarylhydrolase (EC 3.7.1.2), encoded by 1117.
- H+ + p-hydroxyphenylpyruvate -> CO2 + 4-Hydroxyphenylacetaldehyde in the cytosol. 4-hydroxyphenylpyruvate carboxy-lyase (EC 4.1.1.80), no gene assigned.

Subsystem: Tyrosine metabolism